"Nucleotide metabolism, Purine metabolism" in an organism or community that the file does not name
Subsystem of iPfu, Genome-scale metabolic model of Pyrococcus furiosus Strain DSM 3638 (zhanglab/GEM-iPfu), a genome-scale metabolic model of an organism or community that the file does not name. It holds 5 reactions and 3 genes.

- H2O + AMP => alpha-D-Ribose 5-phosphate (R5P) + Adenine in the cytosol. AMP phosphoribohydrolase (EC 3.2.2.4), encoded by PF0166.
- ATP + alpha-D-Ribose 5-phosphate (R5P) => AMP + 5-Phospho-alpha-D-ribose 1-diphosphate (PRPP) in the cytosol. ATP:D-ribose-5-phosphate diphosphotransferase (EC 2.7.6.1), encoded by PF0236.
- H2O + ITP => Diphosphate + IMP in the cytosol. Inosine 5-triphosphate pyrophosphohydrolase (EC 3.6.1.8), encoded by PF0249. PMID 10404228. "Biochemical analysis shows that this enzyme in Methanocaldococcus jannaschii (MJ_0226) is a novel nucleotide triphosphatase that can efficiently hydrolyze nonstandard nucleotides such as XTP to XMP or ITP to IMP, but not the standard nucleotides. Xanthine triphosphate (XTP) is so far the best substrate for Mj0226 protein, followed by ITP, GTP or dGTP, both of which are hydrolyzed ~100-fold less efficiently than XTP, and, finally, ATP, CTP, and TTP, which are hydrolyzed the least well. dITP is proposed to be similar to ITP. [pmid:10404228]"
- H2O + IMP <=> 5-Formamido-1-(5-phospho-D-ribosyl)imidazole-4-carboxamide in the cytosol. IMP cyclohydrolase (PurO?) (EC 3.5.4.10), no gene assigned. PMID 22168471. "Gapfill for producing IMP from FAICAR, the enzyme (ec:3.5.4.10) lost in Pfu, but occurred in A501. Pyrococcus furiosus, as well as P. abyssi, P. horikoshii and T. sibiricus, are apparently purine-biosynthesizing organisms with no evidence of any known IMP cyclohydrolase gene. (pmid:22168471). Required for the production of biomass in Pfu"
- H2O + dITP => Diphosphate + 2'-Deoxyinosine 5'-phosphate in the cytosol. 2'-Deoxyinosine-5'-triphosphate pyrophosphohydrolase (dITPase) (EC 3.6.1.66), encoded by PF0249. PMID 10404228. "Biochemical analysis shows that this enzyme in Methanocaldococcus jannaschii (MJ_0226) is a novel nucleotide triphosphatase that can efficiently hydrolyze nonstandard nucleotides such as XTP to XMP or ITP to IMP, but not the standard nucleotides. Xanthine triphosphate (XTP) is so far the best substrate for Mj0226 protein, followed by ITP, GTP or dGTP, both of which are hydrolyzed ~100-fold less efficiently than XTP, and, finally, ATP, CTP, and TTP, which are hydrolyzed the least well. dITP is proposed to be similar to ITP. [pmid:10404228]"

Genes: PF0166, PF0249, PF0236